mycobacterial sulfolipid biosynthesis in an organism or community that the file does not name
Subsystem of Faecimonas_sp017886705_corn_gapFilled_adapted (ParkinsonLab/Chicken_microbiome), a genome-scale metabolic model of an organism or community that the file does not name. It holds 6 reactions and 1 gene.

1. Dodecanoyl-[acyl-carrier-protein] hydrolase (rxn06556_c0), EC 3.1.2.21
   H2O + Dodecanoyl-ACP -> H+ + ACP + ddca  (cytosol)
   Genes: k141_214_99372_101537
   KEGG R04014; MetaNetX MNXR108591

2. fatty-acyl-ACP hydrolase (rxn08433_c0), EC 3.1.2.14
   H2O + Decanoyl-ACP -> H+ + ACP + Decanoate  (cytosol)
   KEGG R08158; MetaNetX MNXR111735

3. fatty-acyl-ACP hydrolase (rxn08434_c0), EC 3.1.2.14
   H2O + Myristoyl-ACP -> H+ + ACP + Myristic acid  (cytosol)
   KEGG R08159; MetaNetX MNXR111736

4. fatty-acyl-ACP hydrolase (rxn08438_c0), EC 3.1.2.14
   H2O + Octanoyl-ACP -> H+ + ACP + octanoate  (cytosol)
   KEGG R08157; MetaNetX MNXR111734

5. fatty-acyl-ACP hydrolase (rxn09456_c0), EC 3.1.2.14
   H2O + Octadecanoyl-ACP -> H+ + ACP + ocdca  (cytosol)

6. RXN-9548 (rxn34724_c0), EC 3.1.2.14
   H2O + Stearoyl-[acyl-carrier protein] -> H+ + ACP + ocdca  (cytosol)